One subsystem of Path2Models BMID000000141990, a genome-scale metabolic model of Rhodococcus erythropolis (strain PR4 / NBRC 100887): 33 reactions and 86 genes.
The model assigns no subsystems; reactions are grouped by the KEGG pathway of their KEGG reaction, so a group may be only a fragment of its pathway. Arrows are two-way because the pipeline did not curate directions.

1. D-fructose-1,6-bisphosphate D-glyceraldehyde-3-phosphate-lyase (glycerone-phosphate-forming), EC 4.1.2.13
   D-fructofuranose 1,6-bisphosphate(4-) <-> D-glyceraldehyde 3-phosphate + glycerone phosphate  (intracellular)
   Genes: RER_14120 or MetaCyc_GHDE_533_MONOMER or MetaCyc_GHDE_1431_MONOMER

2. ATP:glycerone phosphotransferase, EC 2.7.1.29
   H(+) + ADP + glycerone phosphate <-> ATP + glycerone  (intracellular)
   Genes: RER_51500 or RER_51510 or RER_56200 or MetaCyc_GHDE_5692_MONOMER

3. ATP:D-fructose-6-phosphate 1-phosphotransferase, EC 2.7.1.11
   H(+) + D-fructofuranose 1,6-bisphosphate(4-) + ADP <-> ATP + beta-D-fructofuranose 6-phosphate(2-)  (intracellular)
   Genes: RER_23890 or RER_33980 or RER_42390 or MetaCyc_GHDE_2414_MONOMER or MetaCyc_GHDE_3439_MONOMER

4. D-Fructose-1,6-bisphosphate 1-phosphohydrolase, EC 3.1.3.11
   H2O + D-fructofuranose 1,6-bisphosphate(4-) <-> beta-D-fructofuranose 6-phosphate(2-) + phosphate  (intracellular)
   Genes: RER_42390 or RER_23890 or RER_33980 or MetaCyc_GHDE_4301_MONOMER

5. (S)-malate:NAD+ oxidoreductase, EC 1.1.1.299, 1.1.1.37, 1.1.1.38
   H(+) + NADH(2-) + oxaloacetate <-> NAD(+) + (S)-malate  (intracellular)
   Genes: RER_29370 or MetaCyc_GHDE_2971_MONOMER

6. 3-Phospho-D-glycerate:NAD+ 2-oxidoreductase, EC 1.1.1.95
   H(+) + NADH(2-) + 3-phospho-hydroxypyruvate <-> 3-phospho-D-glycerate + NAD(+)  (intracellular)
   Genes: RER_24000 or MetaCyc_GHDE_2425_MONOMER

7. 2-Phospho-D-glycerate 2,3-phosphomutase, EC 5.4.2.1, 5.4.2.4
   3-phospho-D-glycerate <-> 2-phospho-D-glycerate  (intracellular)
   Genes: RER_00680 or RER_01880 or RER_08400 or RER_16200 or RER_21940 or RER_36580 or RER_37740 or RER_57270 or MetaCyc_GHDE_3820_MONOMER or MetaCyc_GHDE_191_MONOMER or MetaCyc_GHDE_857_MONOMER or MetaCyc_GHDE_1639_MONOMER

8. 2-phospho-D-glycerate hydro-lyase (phosphoenolpyruvate-forming), EC 4.2.1.11
   H2O + phosphoenolpyruvate <-> 2-phospho-D-glycerate  (intracellular)
   Genes: RER_42830 or MetaCyc_GHDE_4346_MONOMER

9. S-(hydroxymethyl)glutathione dehydrogenase, EC 1.-.-.-, 1.1.1.284
   H(+) + NADH(2-) + S-formylglutathionate(1-) <-> S-(hydroxymethyl)glutathione(1-) + NAD(+)  (intracellular)
   Genes: RER_18210 or RER_36780 or RER_54160 or pREL1_0257

10. S-(hydroxymethyl)glutathione synthase, EC 4.4.1.22
   formaldehyde + glutathione <-> S-(hydroxymethyl)glutathione(1-)  (intracellular)

11. methanol:NAD+ oxidoreductase, EC 1.1.1.244
   H(+) + NADH(2-) + formaldehyde <-> methanol + NAD(+)  (intracellular)
   Genes: RER_04460 or RER_12250 or RER_57510

12. Methanol:oxygen oxidereductase, EC 1.1.3.13
   hydrogen peroxide + formaldehyde <-> methanol + dioxygen  (intracellular)
   Genes: RER_04460 or RER_12250 or RER_57510

13. methanol:ferricytochrome-c oxidoreductase, EC 1.1.2.7
   2 H(+) + 2 ferrocytochrome c + formaldehyde <-> methanol + 2 ferricytochrome c  (intracellular)
   Genes: RER_04460 or RER_12250 or RER_57510

14. 3-Phosphoserine:2-oxoglutarate aminotransferase, EC 2.6.1.52
   2-oxoglutarate + O-phospho-L-serine <-> 3-phospho-hydroxypyruvate + L-glutamate  (intracellular)
   Genes: RER_46170 or MetaCyc_GHDE_4683_MONOMER

15. L-glutamate:coenzyme F420-0 ligase (GDP-forming), EC 6.3.2.31
   H(+) + F420-0(2-) + GTP + L-glutamate <-> H(+) + coenzyme F420-1(3-) + GDP(2-) + phosphate  (intracellular)
   Genes: RER_21520

16. L-glutamate:coenzyme F420-1 ligase (GDP-forming), EC 6.3.2.34
   H(+) + coenzyme F420-1(3-) + GTP + L-glutamate <-> H(+) + GDP(2-) + coenzyme gamma-F420-2(4-) + phosphate  (intracellular)
   Genes: RER_21520

17. O-phospho-L-serine phosphohydrolase, EC 3.1.3.2, 3.1.3.26, 3.1.3.3, 3.1.3.8
   H2O + O-phospho-L-serine <-> L-serine + phosphate  (intracellular)
   Genes: RER_23580 or MetaCyc_GHDE_2383_MONOMER

18. 5,10-Methylenetetrahydrofolate:glycine hydroxymethyltransferase, EC 2.1.2.1
   (6R)-5,10-methylenetetrahydrofolate + H2O + glycine <-> L-serine + (6S)-5,6,7,8-tetrahydrofolate  (intracellular)
   Genes: RER_39140 or RER_42520 or RER_36140 or MetaCyc_GHDE_3970_MONOMER or MetaCyc_GHDE_4314_MONOMER

19. 5,10-methylenetetrahydromethanopterin:glycine hydroxymethyltransferase, EC 2.1.2.-, 2.1.2.1
   H2O + glycine + 5,10-methylenetetrahydromethanopterin(3-) <-> L-serine + 5,6,7,8-tetrahydromethanopterin(3-)  (intracellular)
   Genes: RER_39140 or RER_42520

20. carbon monoxide dehydrogenase/acetyl-CoA synthase (CODH/ACS), EC 1.2.7.4, 1.2.99.2, 2.1.1.245, 2.3.1.-, 2.3.1.169
   H(+) + acetyl-CoA(4-) + 5,6,7,8-tetrahydromethanopterin(3-) <-> CoA + 5-methyl-5,6,7,8-tetrahydromethanopterin + carbon monoxide(1+)  (intracellular)
   Genes: RER_58770 or RER_58780

21. carbon-monoxide,water:ferredoxin oxidoreductase, EC 1.2.7.4
   CO(2) + reduced ferredoxin <-> oxidized ferredoxin + H2O + carbon monoxide(1+)  (intracellular)
   Genes: RER_58770 or RER_58780

22. pyruvate:ferredoxin 2-oxidoreductase (CoA-acetylating), EC 1.2.7.-, 1.2.7.1
   H(+) + CO(2) + reduced ferredoxin + acetyl-CoA(4-) <-> CoA + oxidized ferredoxin + pyruvate  (intracellular)
   Genes: RER_00600 or RER_15390 or RER_20810 or RER_36700 or RER_39920 or RER_39930 or RER_39940 or RER_44440 or RER_45940 or RER_45950 or RER_45960 or RER_45970 or RER_59830 or RER_59840 or RER_59850 or RER_59860

23. ATP:pyruvate,water phosphotransferase, EC 2.7.9.2
   H2O + pyruvate + ATP <-> 2 H(+) + AMP + phosphoenolpyruvate + phosphate  (intracellular)
   Genes: RER_33970 or RER_33460 or MetaCyc_GHDE_3438_MONOMER

24. phosphate:oxaloacetate carboxy-lyase (adding phosphate;phosphoenolpyruvate-forming), EC 4.1.1.31
   H(+) + oxaloacetate + phosphate <-> CO(2) + H2O + phosphoenolpyruvate  (intracellular)
   Genes: RER_30340 or RER_10900

25. L-Serine:glyoxylate aminotransferase, EC 2.6.1.45
   L-serine + glyoxylate <-> glycine + 3-hydroxypyruvate  (intracellular)
   Genes: RER_39140 or RER_42520

26. acetyl-CoA:phosphate acetyltransferase, EC 2.3.1.8
   CoA + acetyl phosphate(2-) <-> acetyl-CoA(4-) + phosphate  (intracellular)
   Genes: RER_14720 or MetaCyc_GHDE_1491_MONOMER

27. Acetate:CoA ligase (AMP-forming), EC 6.2.1.1
   diphosphate(3-) + AMP + acetyl-CoA(4-) <-> CoA + acetate + ATP  (intracellular)
   Genes: RER_04960 or RER_25580 or RER_57420 or MetaCyc_GHDE_506_MONOMER

28. ATP:acetate phosphotransferase, EC 2.7.2.1, 2.7.2.15
   acetyl phosphate(2-) + ADP <-> acetate + ATP  (intracellular)
   Genes: RER_14730 or MetaCyc_GHDE_1492_MONOMER

29. methylamine:amicyanin oxidoreductase (deaminating), EC 1.4.9.1
   NH4(+) + a reduced amicyanin + formaldehyde <-> Amicyanin + H2O + methylammonium  (intracellular)
   Genes: RER_53630

30. (R)-2-phospho-3-sulfolactate phosphohydrolase, EC 3.1.3.71
   (2R)-2-O-phosphonato-3-sulfonatolactate(4-) + H2O <-> (R)-3-sulfolactate + phosphate  (intracellular)
   Genes: RER_56570

31. (2S)-lactyl-2-diphospho-5'-guanosine:7,8-didemethyl-8-hydroxy-5-deazariboflavin lactylphosphotransferase, EC 2.7.8.28
   H(+) + GMP(3-) + F420-0(2-) <-> 7,8-didemethyl-8-hydroxy-5-deazariboflavin + L-lactyl-2-diphospho-5'-guanosine  (intracellular)
   Genes: RER_21530 or MetaCyc_GHDE_2174_MONOMER

32. 4-hydroxyphenylpyruvate:5-amino-6-(D-ribitylamino)uracil 4-hydroxybenzyltransferase, EC 2.5.1.77
   3 H(+) + NH4(+) + 7,8-didemethyl-8-hydroxy-5-deazariboflavin + oxalate(2-) + 2 5'-deoxyadenosine + 2 L-methionine zwitterion <-> H(+) + 3-(4-hydroxyphenyl)pyruvate + 2 S-adenosyl-L-methionine + H2O + 5-amino-6-(D-ribitylamino)uracil  (intracellular)
   Genes: MetaCyc_GHDE_4244_MONOMER

33. GTP:2-phospho-L-lactate guanylyltransferase, EC 2.7.7.68
   H(+) + (2S)-2-phospholactate + GTP <-> diphosphate(3-) + L-lactyl-2-diphospho-5'-guanosine  (intracellular)
   Genes: RER_24130 or MetaCyc_GHDE_2440_MONOMER

Subsystem: Methane metabolism